AGORA2 Helicobacter pylori Hp H 4: N-glycan degradation
Organism: Helicobacter pylori Hp H 4
3 reactions and 3 genes.
Reactions are grouped by the subsystem they have in other AGORA2 strains.

1. CMP-N-acetylneuraminate:alpha-N-acetylneuraminyl-2,3-beta-D-galactoside alpha-2,8-N-acetylneuraminyltransferase
   CMP-N-acetyl-beta-neuraminate(2-) + alpha-N-acetylneuraminosyl-(2->3)-beta-D-galactosyl-(1->4)-beta-D-glucosylceramide(1-) <=> CMP + GD3 + H+  (cytoplasm)
   Genes: DV46_RS06595

2. CMP-N-acetylneuraminate:alpha-N-acetylneuraminyl-2,3-beta-D-galactoside alpha-2,8-N-acetylneuraminyltransferase
   alpha-N-Acetylneuraminyl-2,3-beta-D-galactosyl-R + CMP-N-acetyl-beta-neuraminate(2-) <=> alpha-N-Acetylneuraminyl-2,8-alpha-N-acetylneuraminyl-2,3-beta-D- galactosyl-R + CMP + H+  (cytoplasm)
   Genes: DV46_RS06595

3. UDP-alpha-D-galactose:D-galactosyl-(1->4)-beta-D-glucosyl-R 3-beta-galactosyltransferase
   D-Galactosyl-1,4-beta-D-glucosyl-R + UDP-D-galactose(2-) <=> D-Galactosyl-1,3-beta-D-galactosyl-1,4-beta-D-glucosyl-R + H+ + UDP  (cytoplasm)
   Genes: WP_001142223.1 or DV46_RS06300

Genes: DV46_RS06595, WP_001142223.1, DV46_RS06300